Lysine biosynthesis in an organism or community that the file does not name
Subsystem of NT5001 (franciscozorrilla/melanie_screen_GEMs), a genome-scale metabolic model of an organism or community that the file does not name. It holds 4 reactions and 2 genes.
The model file names no subsystems; reactions are grouped by the subsystem or pathway that their identifiers have in BiGG, VMH, KEGG or MetaCyc, so a group may be only a fragment of its pathway.

1. Dihydrodipicolinate reductase (NADH) reversible (DHDPRx_r), EC 1.3.1.26
   2,3-Dihydrodipicolinate + H+ + NADH <-> NAD+ + 2,3,4,5-Tetrahydrodipicolinate  (cytosol)
   Genes: NZ_AP025240_1_1359

2. L-2,3,4,5-tetrahydrodipicolinate N2-acetyltransferase (THPAT), EC 2.3.1.89
   Acetyl-CoA + H2O + 2,3,4,5-Tetrahydrodipicolinate -> CoA + N-Acetyl-L-2-amino-6-oxopimelate  (cytosol)

3. E N-acetyl-L,L-diaminopimelate aminotransferase (ADAPAT), EC 2.6.1.-
   L-Glutamate + N-Acetyl-L-2-amino-6-oxopimelate <-> 2-Oxoglutarate + N6-Acetyl-LL-2,6-diaminoheptanedioate  (cytosol)
   Genes: NZ_AP025240_1_795

4. N-acetyl-L,L-diaminopimelate deacetylase (DAPDA), EC 3.5.1.47
   H2O + N6-Acetyl-LL-2,6-diaminoheptanedioate <-> LL-2,6-Diaminoheptanedioate + Acetate  (cytosol)

Genes: NZ_AP025240_1_795, NZ_AP025240_1_1359